One subsystem of Saccharomyces cerevisiae S288c (tkn-tub/bioelectrodynamics), a genome-scale metabolic model of Saccharomyces cerevisiae S288C: 38 reactions.
The model file names no subsystems; reactions are grouped by the subsystem or pathway that their identifiers have in BiGG, VMH, KEGG or MetaCyc, so a group may be only a fragment of its pathway.

1. alkaline phosphatase Dihydroneopterin
   2 Amino 4 hydroxy 6 erythro 1 2 3 trihydroxypropyl dihydropteridine triphosphate + 3 H2O -> Dihydroneopterin + 2 H + 3 Phosphate  (AUXOS)

2. alkaline phosphatase Dihydroneopterin
   2 Amino 4 hydroxy 6 erythro 1 2 3 trihydroxypropyl dihydropteridine triphosphate + 3 H2O -> Dihydroneopterin + 2 H + 3 Phosphate  (PROTS)

3. dihydrofolate reductase mitochondrial
   7 8 Dihydrofolate + H + Nicotinamide adenine dinucleotide phosphate reduced -> NADP+ + 5 6 7 8 Tetrahydrofolate  (AUXOS)

4. formate tetrahydrofolate ligase mitochondrial irreversible
   ATP + Formate + 5 6 7 8 Tetrahydrofolate -> 10 Formyltetrahydrofolate + ADP + Phosphate  (AUXOS)

5. methenyltetrahydrifikate cyclohydrolase mitochondrial
   H2O + 5 10 Methenyltetrahydrofolate <-> 10 Formyltetrahydrofolate + H  (AUXOS)

6. dihydrofolate reductase mitochondrial
   7 8 Dihydrofolate + H + Nicotinamide adenine dinucleotide phosphate reduced -> NADP+ + 5 6 7 8 Tetrahydrofolate  (PROTS)

7. formate tetrahydrofolate ligase mitochondrial irreversible
   ATP + Formate + 5 6 7 8 Tetrahydrofolate -> 10 Formyltetrahydrofolate + ADP + Phosphate  (PROTS)

8. methenyltetrahydrifikate cyclohydrolase mitochondrial
   H2O + 5 10 Methenyltetrahydrofolate <-> 10 Formyltetrahydrofolate + H  (PROTS)

9. dihydroneopterin aldolase
   Dihydroneopterin -> 2 Amino 4 hydroxy 6 hydroxymethyl 7 8 dihydropteridine + Glycolaldehyde + H  (AUXOS)

10. dihydropteroate synthase mitochondrial
   2 Amino 4 hydroxy 6 hydroxymethyl 7 8 dihydropteridine + 4 Aminobenzoate -> Dihydropteroate + H2O  (AUXOS)

11. 2 amino 4 hydroxy 6 hydroxymethyldihydropteridine diphosphokinase mitochondrial
   2 Amino 4 hydroxy 6 hydroxymethyl 7 8 dihydropteridine + ATP -> 2 Amino 4 hydroxy 6 hydroxymethyl 7 8 dihydropteridine diphosphate + AMP + H  (AUXOS)

12. dihydropteroate synthase mitochondrial
   2 Amino 4 hydroxy 6 hydroxymethyl 7 8 dihydropteridine diphosphate + 4 Aminobenzoate -> Dihydropteroate + Diphosphate  (AUXOS)

13. dihydroneopterin aldolase
   Dihydroneopterin -> 2 Amino 4 hydroxy 6 hydroxymethyl 7 8 dihydropteridine + Glycolaldehyde + H  (PROTS)

14. dihydropteroate synthase mitochondrial
   2 Amino 4 hydroxy 6 hydroxymethyl 7 8 dihydropteridine + 4 Aminobenzoate -> Dihydropteroate + H2O  (PROTS)

15. 2 amino 4 hydroxy 6 hydroxymethyldihydropteridine diphosphokinase mitochondrial
   2 Amino 4 hydroxy 6 hydroxymethyl 7 8 dihydropteridine + ATP -> 2 Amino 4 hydroxy 6 hydroxymethyl 7 8 dihydropteridine diphosphate + AMP + H  (PROTS)

16. dihydropteroate synthase mitochondrial
   2 Amino 4 hydroxy 6 hydroxymethyl 7 8 dihydropteridine diphosphate + 4 Aminobenzoate -> Dihydropteroate + Diphosphate  (PROTS)

17. 5 formethyltetrahydrofolate cyclo ligase
   5 Formyltetrahydrofolate + ATP -> ADP + 5 10 Methenyltetrahydrofolate + Phosphate  (AUXOS)

18. methenyltetrahydrofolate cyclohydrolase
   H2O + 5 10 Methenyltetrahydrofolate <-> 10 Formyltetrahydrofolate + H  (AUXOS)

19. methylenetetrahydrofolate dehydrogenase NADP
   5 10 Methylenetetrahydrofolate + NADP+ <-> 5 10 Methenyltetrahydrofolate + Nicotinamide adenine dinucleotide phosphate reduced  (AUXOS)

20. 5 formethyltetrahydrofolate cyclo ligase
   5 Formyltetrahydrofolate + ATP -> ADP + 5 10 Methenyltetrahydrofolate + Phosphate  (PROTS)

21. methenyltetrahydrofolate cyclohydrolase
   H2O + 5 10 Methenyltetrahydrofolate <-> 10 Formyltetrahydrofolate + H  (PROTS)

22. methylenetetrahydrofolate dehydrogenase NADP
   5 10 Methylenetetrahydrofolate + NADP+ <-> 5 10 Methenyltetrahydrofolate + Nicotinamide adenine dinucleotide phosphate reduced  (PROTS)

23. 5 Formyltetrahydrofolate10 Formyltetrahydrofolate isomerase
   5 Formyltetrahydrofolate + ATP + H2O -> 10 Formyltetrahydrofolate + ADP + H + Phosphate  (AUXOS)

24. 5 Formyltetrahydrofolate10 Formyltetrahydrofolate isomerase
   5 Formyltetrahydrofolate + ATP + H2O -> 10 Formyltetrahydrofolate + ADP + H + Phosphate  (PROTS)

25. formate tetrahydrofolate ligase
   ATP + Formate + 5 6 7 8 Tetrahydrofolate -> 10 Formyltetrahydrofolate + ADP + Phosphate  (AUXOS)

26. formate tetrahydrofolate ligase
   ATP + Formate + 5 6 7 8 Tetrahydrofolate -> 10 Formyltetrahydrofolate + ADP + Phosphate  (PROTS)

27. methylenetetrahydrofolate dehydrogenase NAD
   5 10 Methylenetetrahydrofolate + NAD+ -> 5 10 Methenyltetrahydrofolate + Nicotinamide adenine dinucleotide reduced  (AUXOS)

28. methylenetetrahydrofolate dehydrogenase NAD
   5 10 Methylenetetrahydrofolate + NAD+ -> 5 10 Methenyltetrahydrofolate + Nicotinamide adenine dinucleotide reduced  (PROTS)

29. methylenetetrahydrofolate dehydrogenase NADP mitochondrial
   5 10 Methylenetetrahydrofolate + NADP+ <-> 5 10 Methenyltetrahydrofolate + Nicotinamide adenine dinucleotide phosphate reduced  (AUXOS)

30. tetrahydrofolate aminomethyltransferase mitochondrial
   H2O + 5 10 Methenyltetrahydrofolate -> 5 Formyltetrahydrofolate + H  (AUXOS)

31. 5 formethyltetrahydrofolate cyclo ligase mitochondrial
   5 Formyltetrahydrofolate + ATP -> ADP + 5 10 Methenyltetrahydrofolate + Phosphate  (AUXOS)

32. methylenetetrahydrofolate dehydrogenase NADP mitochondrial
   5 10 Methylenetetrahydrofolate + NADP+ <-> 5 10 Methenyltetrahydrofolate + Nicotinamide adenine dinucleotide phosphate reduced  (PROTS)

33. tetrahydrofolate aminomethyltransferase mitochondrial
   H2O + 5 10 Methenyltetrahydrofolate -> 5 Formyltetrahydrofolate + H  (PROTS)

34. 5 formethyltetrahydrofolate cyclo ligase mitochondrial
   5 Formyltetrahydrofolate + ATP -> ADP + 5 10 Methenyltetrahydrofolate + Phosphate  (PROTS)

35. 5 10 methylenetetrahydrofolatereductase NADPH
   2 H + 5 10 Methylenetetrahydrofolate + Nicotinamide adenine dinucleotide phosphate reduced -> 5 Methyltetrahydrofolate + NADP+  (AUXOS)

36. 5 10 methylenetetrahydrofolatereductase NADPH
   2 H + 5 10 Methylenetetrahydrofolate + Nicotinamide adenine dinucleotide phosphate reduced -> 5 Methyltetrahydrofolate + NADP+  (PROTS)

37. TetrahydrofolateL glutamate gamma ligase ADP forming
   ATP + L Glutamate + 5 6 7 8 Tetrahydrofolate <-> ADP + H + Phosphate + Tetrahydrofolyl Glu 2  (AUXOS)

38. TetrahydrofolateL glutamate gamma ligase ADP forming
   ATP + L Glutamate + 5 6 7 8 Tetrahydrofolate <-> ADP + H + Phosphate + Tetrahydrofolyl Glu 2  (PROTS)

Subsystem: Folate Metabolism